Pyrimidine catabolism in an organism or community that the file does not name
Subsystem of P1_B3 (Mvgnu/glyclact), a genome-scale metabolic model of an organism or community that the file does not name. It holds 6 reactions and 4 genes.
The model file names no subsystems; reactions are grouped by the subsystem or pathway that their identifiers have in BiGG, VMH, KEGG or MetaCyc, so a group may be only a fragment of its pathway.

- 5,6-dihydrouracil + H2O -> N-Carbamoyl-beta-alanine + H+ in the cytosol. Dihydropyrimidinase (5,6-dihydrouracil) (EC 3.5.2.2), encoded by BBFJKGGH_03774.
- N-Carbamoyl-beta-alanine + H2O + 2 H+ -> Beta-Alanine + CO2 + Ammonium in the cytosol. B-ureidopropionase (EC 3.5.1.6), encoded by BBFJKGGH_02024.
- 5,6-Dihydrothymine + H2O -> 3-Ureidoisobutyrate + H+ in the cytosol. Dihydropyrimidinase (dihydrothymine) (EC 3.5.2.2), encoded by BBFJKGGH_03774.
- 3-Ureidoisobutyrate + H2O + 2 H+ -> D-3-Amino-isobutanoate + CO2 + Ammonium in the cytosol. Beta-ureidopropionase (D-3-amino-isobutanoate forming), encoded by BBFJKGGH_04878.
- 5,6-dihydrouracil + NADP+ <-> H+ + NADPH + Uracil in the cytosol. Dihydrouracil dehydrogenase (NADP) (EC 1.3.1.2), encoded by BBFJKGGH_03775.
- 5,6-Dihydrothymine + NADP+ <-> H+ + NADPH + Thymine in the cytosol. Dihydrothymin dehydrogenase (NADP) (EC 1.3.1.2), encoded by BBFJKGGH_03775.